Nucleotides in an organism or community that the file does not name
Subsystem of SRR9275142.asm1 (Gibbons-Lab/2021_microbiome_course_data), a genome-scale metabolic model of an organism or community that the file does not name. It holds 3 reactions and 1 gene.
The model file names no subsystems; reactions are grouped by the subsystem or pathway that their identifiers have in BiGG, VMH, KEGG or MetaCyc, so a group may be only a fragment of its pathway.

- DAMP + DATP <-> 2 DADP in the cytosol. Adenylate kinase (d form), encoded by k141_34_71. MetaNetX MNXR95454.
- CMP + CTP <-> 2 CDP in the cytosol. Adenylate kinase, encoded by k141_34_71. MetaNetX MNXR96876.
- CTP + DCMP <-> CDP + DCDP in the cytosol. Adenylate kinase, encoded by k141_34_71. MetaNetX MNXR97054.